# Carbon metabolism - Dinoroseobacter shibae
KEGG pathway dsh01200
Organism: Dinoroseobacter shibae (Prokaryotes > Bacteria > Alphaproteobacteria > Dinoroseobacter)
Genes are placed on KEGG's reference pathway by orthology. The organism may not use every step.
Class: Pathway map

Carbon metabolism is the most basic aspect of life. This map presents an overall view of central carbon metabolism, where the number of carbons is shown for each compound denoted by a circle, excluding a cofactor (CoA, CoM, THF, or THMPT) that is replaced by an asterisk. The map contains carbon utilization pathways of glycolysis (map00010), pentose phosphate pathway (map00030), and citrate cycle (map00020), and six known carbon fixation pathways (map00710 and map00720) as well as some pathways of methane metabolism (map00680). The six carbon fixation pathways are: (1) reductive pentose phosphate cycle (Calvin cycle) in plants and cyanobacteria that perform oxygenic photosynthesis, (2) reductive citrate cycle in photosynthetic green sulfur bacteria and some chemolithoautotrophs, (3) 3-hydroxypropionate bi-cycle in photosynthetic green nonsulfur bacteria, two variants of 4-hydroxybutyrate pathways in Crenarchaeota called (4) hydroxypropionate-hydroxybutyrate cycle and (5) dicarboxylate-hydroxybutyrate cycle, and (6) reductive acetyl-CoA pathway in methanogenic bacteria.

Ethylmalonyl pathway (module M00373, complete in this genome):
(1) Acetyl-CoA <=> Acetoacetyl-CoA. 2 Acetyl-CoA <=> CoA + Acetoacetyl-CoA (R00238, EC 2.3.1.9). Catalysed by acetyl-CoA C-acetyltransferase: thlA (Dshi_0074), fadA (Dshi_0836), atoB (Dshi_3066), bktB (Dshi_3331).
(2) Acetoacetyl-CoA <=> (R)-3-Hydroxybutanoyl-CoA. (R)-3-Hydroxybutanoyl-CoA + NADP+ <=> Acetoacetyl-CoA + NADPH + H+ (R01977, EC 1.1.1.36). Catalysed by acetoacetyl-CoA reductase: fabG1 (Dshi_3067).
(3) (R)-3-Hydroxybutanoyl-CoA <=> Crotonoyl-CoA. (R)-3-Hydroxybutanoyl-CoA <=> Crotonoyl-CoA + H2O (R03027, EC 4.2.1.55). Catalysed by 3-hydroxybutyryl-CoA dehydratase: Dshi_2926.
(4) Crotonoyl-CoA => (2S)-Ethylmalonyl-CoA. (2S)-Ethylmalonyl-CoA + NADP+ <=> Crotonoyl-CoA + CO2 + NADPH + H+ (R09291, EC 1.3.1.85). Catalysed by crotonyl-CoA carboxylase/reductase: Dshi_2853.
(5) (2S)-Ethylmalonyl-CoA <=> (2R)-Ethylmalonyl-CoA (R09979, EC 5.1.99.1). Catalysed by methylmalonyl-CoA/ethylmalonyl-CoA epimerase: Dshi_2630.
(6) (2R)-Ethylmalonyl-CoA <=> (2S)-Methylsuccinyl-CoA (R09292, EC 5.4.99.63). Catalysed by ethylmalonyl-CoA mutase: mutB (Dshi_2855).
(7) (2S)-Methylsuccinyl-CoA => 2-Methylfumaryl-CoA. (2S)-Methylsuccinyl-CoA + Electron-transferring flavoprotein <=> 2-Methylfumaryl-CoA + Reduced electron-transferring flavoprotein (R09293, EC 1.3.8.12). Catalysed by (2S)-methylsuccinyl-CoA dehydrogenase: mmgC (Dshi_0204).
(8) 2-Methylfumaryl-CoA <=> L-erythro-3-Methylmalyl-CoA. L-erythro-3-Methylmalyl-CoA <=> 2-Methylfumaryl-CoA + H2O (R05076, EC 4.2.1.148). Catalysed by 2-methylfumaryl-CoA hydratase: Dshi_2871.
(9) L-erythro-3-Methylmalyl-CoA <=> Propanoyl-CoA + Glyoxylate. Propanoyl-CoA + Glyoxylate <=> L-erythro-3-Methylmalyl-CoA (R00934, EC 4.1.3.24). Catalysed by malyl-CoA/(S)-citramalyl-CoA lyase: citE1 (Dshi_2490), citE2 (Dshi_3050).
(10) Glyoxylate <=> L-Malyl-CoA. L-Malyl-CoA <=> Acetyl-CoA + Glyoxylate (R00473, EC 4.1.3.24). Catalysed by malyl-CoA/(S)-citramalyl-CoA lyase: citE1, citE2.
(11) L-Malyl-CoA => (S)-Malate. L-Malyl-CoA + H2O <=> (S)-Malate + CoA (R10612, EC 3.1.2.30). Catalysed by (3S)-malyl-CoA thioesterase: Dshi_2874.
(12) From the product of step 9: Propanoyl-CoA => (S)-Methylmalonyl-CoA. ATP + Propanoyl-CoA + HCO3- <=> ADP + Orthophosphate + (S)-Methylmalonyl-CoA (R01859, EC 6.4.1.3). Catalysed by propionyl-CoA carboxylase alpha subunit: pccA (Dshi_0723); propionyl-CoA carboxylase beta subunit: pccB (Dshi_0718).
(13) (S)-Methylmalonyl-CoA => (R)-Methylmalonyl-CoA. (R)-Methylmalonyl-CoA <=> (S)-Methylmalonyl-CoA (R02765, EC 5.1.99.1). Catalysed by methylmalonyl-CoA/ethylmalonyl-CoA epimerase: Dshi_2630.
(14) (R)-Methylmalonyl-CoA <=> Succinyl-CoA (R00833, EC 5.4.99.2). Catalysed by methylmalonyl-CoA mutase: bhbA (Dshi_0726).

Glycolysis (Embden-Meyerhof pathway), glucose => pyruvate (module M00001, complete in this genome):
(1) alpha-D-Glucose => alpha-D-Glucose 6-phosphate. ATP + alpha-D-Glucose <=> ADP + alpha-D-Glucose 6-phosphate (R01786, EC 2.7.1.2). Catalysed by glucokinase: glk (Dshi_1655).
(2) alpha-D-Glucose 6-phosphate <=> D-Fructose 6-phosphate (R13199, EC 5.3.1.9). Catalysed by glucose-6-phosphate isomerase: pgi (Dshi_1682).
(3) D-Fructose 6-phosphate => D-Fructose 1,6-bisphosphate. ATP + D-Fructose 6-phosphate <=> ADP + D-Fructose 1,6-bisphosphate (R00756, EC 2.7.1.11). Catalysed by 6-phosphofructokinase 2: Dshi_1621.
(4) D-Fructose 1,6-bisphosphate <=> Glycerone phosphate + D-Glyceraldehyde 3-phosphate (R01068, EC 4.1.2.13). Catalysed by fructose-bisphosphate aldolase, class I: fda (Dshi_2156); fructose-bisphosphate aldolase, class II: fbaA (Dshi_1266).
(5) Glycerone phosphate <=> D-Glyceraldehyde 3-phosphate. D-Glyceraldehyde 3-phosphate <=> Glycerone phosphate (R01015, EC 5.3.1.1). Catalysed by triosephosphate isomerase (TIM): tpiA (Dshi_2078).
(6) D-Glyceraldehyde 3-phosphate <=> 3-Phospho-D-glyceroyl phosphate. D-Glyceraldehyde 3-phosphate + Orthophosphate + NAD+ <=> 3-Phospho-D-glyceroyl phosphate + NADH + H+ (R01061, EC 1.2.1.12). Catalysed by glyceraldehyde 3-phosphate dehydrogenase (phosphorylating): gap2 (Dshi_1740), gap1 (Dshi_1742), gap3 (Dshi_2685).
(7) 3-Phospho-D-glyceroyl phosphate <=> 3-Phospho-D-glycerate. ATP + 3-Phospho-D-glycerate <=> ADP + 3-Phospho-D-glyceroyl phosphate (R01512, EC 2.7.2.3). Catalysed by phosphoglycerate kinase: pgk (Dshi_2155).
(8) 3-Phospho-D-glycerate <=> 2-Phospho-D-glycerate. 2-Phospho-D-glycerate <=> 3-Phospho-D-glycerate (R01518, EC 5.4.2.12). Catalysed by 2,3-bisphosphoglycerate-independent phosphoglycerate mutase: ipgm (Dshi_0089).
(9) 2-Phospho-D-glycerate <=> Phosphoenolpyruvate. 2-Phospho-D-glycerate <=> Phosphoenolpyruvate + H2O (R00658, EC 4.2.1.11). Catalysed by enolase 1/2/3: eno (Dshi_2145).
(10) Phosphoenolpyruvate => Pyruvate. ATP + Pyruvate <=> ADP + Phosphoenolpyruvate (R00200, EC 2.7.1.40). Catalysed by pyruvate kinase: pykA (Dshi_0228).

Citrate cycle (TCA cycle, Krebs cycle) (module M00009, complete in this genome):
(1) Acetyl-CoA + Oxaloacetate <=> Citrate. Citrate + CoA <=> Acetyl-CoA + H2O + Oxaloacetate (R00351, EC 2.3.3.1). Catalysed by citrate synthase: gltA2 (Dshi_1806).
(2) Citrate => Isocitrate. Citrate <=> cis-Aconitate + H2O (R01325, EC 4.2.1.3). Catalysed by aconitate hydratase: acnA (Dshi_1851); aconitate hydratase 2 / 2-methylisocitrate dehydratase: acnB (Dshi_2060). Then: Isocitrate <=> cis-Aconitate + H2O (R01900, EC 4.2.1.3). Catalysed by aconitate hydratase: acnA; aconitate hydratase 2 / 2-methylisocitrate dehydratase: acnB. Alternatively: Citrate <=> Isocitrate (R01324, EC 4.2.1.3). Catalysed by aconitate hydratase: acnA; aconitate hydratase 2 / 2-methylisocitrate dehydratase: acnB.
(3) Isocitrate => 2-Oxoglutarate. Isocitrate + NADP+ <=> Oxalosuccinate + NADPH + H+ (R01899, EC 1.1.1.42). Catalysed by isocitrate dehydrogenase: icd (Dshi_1986). Then: Oxalosuccinate <=> 2-Oxoglutarate + CO2 (R00268, EC 1.1.1.42). Catalysed by isocitrate dehydrogenase: icd. Alternatively: Isocitrate + NADP+ <=> 2-Oxoglutarate + CO2 + NADPH + H+ (R00267, EC 1.1.1.42). Catalysed by isocitrate dehydrogenase: icd.
(4) 2-Oxoglutarate + Enzyme N6-(lipoyl)lysine => [Dihydrolipoyllysine-residue succinyltransferase] S-succinyldihydrolipoyllysine. 2-Oxoglutarate + Thiamin diphosphate <=> 3-Carboxy-1-hydroxypropyl-ThPP + CO2 (R00621, EC 1.2.4.2). Catalysed by 2-oxoglutarate dehydrogenase E1 component: sucA (Dshi_2883). Then: 3-Carboxy-1-hydroxypropyl-ThPP + Enzyme N6-(lipoyl)lysine <=> [Dihydrolipoyllysine-residue succinyltransferase] S-succinyldihydrolipoyllysine + Thiamin diphosphate (R03316, EC 1.2.4.2). Catalysed by 2-oxoglutarate dehydrogenase E1 component: sucA. Alternatively: 2-Oxoglutarate + Enzyme N6-(lipoyl)lysine <=> [Dihydrolipoyllysine-residue succinyltransferase] S-succinyldihydrolipoyllysine + CO2 (R01700, EC 1.2.4.2). Catalysed by 2-oxoglutarate dehydrogenase E1 component: sucA.
(5) [Dihydrolipoyllysine-residue succinyltransferase] S-succinyldihydrolipoyllysine => Succinyl-CoA + Enzyme N6-(dihydrolipoyl)lysine. Succinyl-CoA + Enzyme N6-(dihydrolipoyl)lysine <=> CoA + [Dihydrolipoyllysine-residue succinyltransferase] S-succinyldihydrolipoyllysine (R02570, EC 2.3.1.61). Catalysed by 2-oxoglutarate dehydrogenase E2 component (dihydrolipoamide succinyltransferase): sucB (Dshi_2884).
(6) Enzyme N6-(dihydrolipoyl)lysine => Enzyme N6-(lipoyl)lysine. Enzyme N6-(dihydrolipoyl)lysine + NAD+ <=> Enzyme N6-(lipoyl)lysine + NADH + H+ (R07618, EC 1.8.1.4). Catalysed by dihydrolipoyl dehydrogenase: lpdV (Dshi_1811), lpdA (Dshi_1966), lpd (Dshi_2886).
(7) Succinyl-CoA <=> Succinate. ATP + Succinate + CoA <=> ADP + Orthophosphate + Succinyl-CoA (R00405, EC 6.2.1.5). Catalysed by succinyl-CoA synthetase alpha subunit: sucD1 (Dshi_2882); succinyl-CoA synthetase beta subunit: sucC1 (Dshi_2878).
(8) Succinate <=> Fumarate. Quinone + Succinate <=> Hydroquinone + Fumarate (R02164, EC 1.3.5.1). Catalysed by succinate dehydrogenase flavoprotein subunit: sdhA (Dshi_2865); succinate dehydrogenase iron-sulfur subunit: sdhB (Dshi_2861); succinate dehydrogenase cytochrome b subunit: Dshi_2867; succinate dehydrogenase membrane anchor subunit: Dshi_2866.
(9) Fumarate <=> (S)-Malate. (S)-Malate <=> Fumarate + H2O (R01082, EC 4.2.1.2). Catalysed by fumarate hydratase, class I: Dshi_1426; fumarate hydratase, class II: fumC (Dshi_2334).
(10) (S)-Malate <=> Oxaloacetate. (S)-Malate + NAD+ <=> Oxaloacetate + NADH + H+ (R00342, EC 1.1.1.37). Catalysed by malate dehydrogenase: mdh (Dshi_2876).

Pentose phosphate pathway, non-oxidative phase, fructose-6P => ribose-5P (module M00007, complete in this genome):
(1) D-Fructose 6-phosphate + D-Glyceraldehyde 3-phosphate <=> D-Erythrose 4-phosphate + D-Xylulose 5-phosphate (R01067, EC 2.2.1.1). Catalysed by transketolase: tktA (Dshi_1738).
(2) D-Erythrose 4-phosphate + D-Fructose 6-phosphate <=> Sedoheptulose 7-phosphate + D-Glyceraldehyde 3-phosphate. Sedoheptulose 7-phosphate + D-Glyceraldehyde 3-phosphate <=> D-Erythrose 4-phosphate + D-Fructose 6-phosphate (R08575, EC 2.2.1.2). Catalysed by transaldolase: tal (Dshi_1927).
(3) Sedoheptulose 7-phosphate + D-Glyceraldehyde 3-phosphate <=> D-Ribose 5-phosphate + D-Xylulose 5-phosphate (R01641, EC 2.2.1.1). Catalysed by transketolase: tktA.
(4) D-Xylulose 5-phosphate <=> D-Ribulose 5-phosphate. D-Ribulose 5-phosphate <=> D-Xylulose 5-phosphate (R01529, EC 5.1.3.1). Catalysed by ribulose-phosphate 3-epimerase: rpe (Dshi_3006).
(5) D-Ribulose 5-phosphate <=> D-Ribose 5-phosphate. D-Ribose 5-phosphate <=> D-Ribulose 5-phosphate (R01056, EC 5.3.1.6). Catalysed by ribose 5-phosphate isomerase A: rpiA (Dshi_2738).

Entner-Doudoroff pathway, glucose-6P => glyceraldehyde-3P + pyruvate (module M00008, complete in this genome):
(1) beta-D-Glucose 6-phosphate => D-Glucono-1,5-lactone 6-phosphate. beta-D-Glucose 6-phosphate + NADP+ <=> D-Glucono-1,5-lactone 6-phosphate + NADPH + H+ (R02736, EC 1.1.1.363, 1.1.1.49). Catalysed by glucose-6-phosphate 1-dehydrogenase: zwf (Dshi_1684).
(2) D-Glucono-1,5-lactone 6-phosphate => 6-Phospho-D-gluconate. D-Glucono-1,5-lactone 6-phosphate + H2O <=> 6-Phospho-D-gluconate (R02035, EC 3.1.1.31). Catalysed by 6-phosphogluconolactonase: Dshi_1683.
(3) 6-Phospho-D-gluconate => 2-Dehydro-3-deoxy-6-phospho-D-gluconate. 6-Phospho-D-gluconate <=> 2-Dehydro-3-deoxy-6-phospho-D-gluconate + H2O (R02036, EC 4.2.1.12). Catalysed by phosphogluconate dehydratase: edd (Dshi_1769).
(4) 2-Dehydro-3-deoxy-6-phospho-D-gluconate <=> D-Glyceraldehyde 3-phosphate + Pyruvate (R05605, EC 4.1.2.14). Catalysed by 2-dehydro-3-deoxyphosphogluconate aldolase / (4S)-4-hydroxy-2-oxoglutarate aldolase: eda (Dshi_1768).

Glycine cleavage system (module M00621, complete in this genome):
(1) Glycine + Lipoylprotein <=> [Protein]-S8-aminomethyldihydrolipoyllysine + CO2 (R03425, EC 1.4.4.2). Catalysed by glycine cleavage system P protein (glycine dehydrogenase): gcvP (Dshi_2680).
(2) [Protein]-S8-aminomethyldihydrolipoyllysine + Tetrahydrofolate <=> Dihydrolipoylprotein + 5,10-Methylenetetrahydrofolate + Ammonia (R04125, EC 2.1.2.10). Catalysed by glycine cleavage system T protein (aminomethyltransferase): gcvT2 (Dshi_2682).
(3) Dihydrolipoylprotein => Lipoylprotein. Dihydrolipoylprotein + NAD+ <=> Lipoylprotein + NADH + H+ (R03815, EC 1.8.1.4). Catalysed by dihydrolipoyl dehydrogenase: lpdV, lpdA, lpd.
(4) From the substrate of step 2: Glycine + Tetrahydrofolate => Ammonia + 5,10-Methylenetetrahydrofolate. Glycine + Tetrahydrofolate + NAD+ <=> 5,10-Methylenetetrahydrofolate + Ammonia + CO2 + NADH + H+ (R01221, EC 1.4.1.27). Catalysed by glycine cleavage system P protein (glycine dehydrogenase): gcvP; dihydrolipoyl dehydrogenase: lpdV, lpdA, lpd; glycine cleavage system T protein (aminomethyltransferase): gcvT2; glycine cleavage system H protein: gcvH (Dshi_2681).

Serine biosynthesis, glycerate-3P => serine (module M00020, complete in this genome):
(1) 3-Phospho-D-glycerate => 3-Phosphonooxypyruvate. 3-Phospho-D-glycerate + NAD+ <=> 3-Phosphonooxypyruvate + NADH + H+ (R01513, EC 1.1.1.95). Catalysed by D-3-phosphoglycerate dehydrogenase / 2-oxoglutarate reductase: serA1 (Dshi_3318).
(2) 3-Phosphonooxypyruvate => O-Phospho-L-serine. O-Phospho-L-serine + 2-Oxoglutarate <=> 3-Phosphonooxypyruvate + L-Glutamate (R04173, EC 2.6.1.52). Catalysed by phosphoserine aminotransferase: serC (Dshi_3317).
(3) O-Phospho-L-serine => L-Serine. O-Phospho-L-serine + H2O <=> L-Serine + Orthophosphate (R00582, EC 3.1.3.3). Catalysed by phosphoserine phosphatase: serB (Dshi_3316).

Cysteine biosynthesis, serine => cysteine (module M00021, complete in this genome):
(1) L-Serine => O-Acetyl-L-serine. L-Serine + Acetyl-CoA <=> O-Acetyl-L-serine + CoA (R00586, EC 2.3.1.30). Catalysed by serine O-acetyltransferase: cysE (Dshi_2161).
(2) O-Acetyl-L-serine + Hydrogen sulfide => L-Cysteine. O-Acetyl-L-serine + Hydrogen sulfide <=> L-Cysteine + Acetate (R00897, EC 2.5.1.47). Catalysed by cysteine synthase: cysK (Dshi_0891), Dshi_2314, Dshi_2951.

Phosphate acetyltransferase-acetate kinase pathway, acetyl-CoA => acetate (module M00579, complete in this genome):
(1) Acetyl-CoA <=> Acetyl phosphate. Acetyl-CoA + Orthophosphate <=> CoA + Acetyl phosphate (R00230, EC 2.3.1.8). Catalysed by phosphate acetyltransferase: pta1 (Dshi_1825).
(2) Acetyl phosphate <=> Acetate. ATP + Acetate <=> ADP + Acetyl phosphate (R00315, EC 2.7.2.1). Catalysed by acetate kinase: ackA (Dshi_0632), Dshi_5006.

CAM (Crassulacean acid metabolism), light (module M00169, complete in this genome):
(1) (S)-Malate <=> Pyruvate + CO2. (S)-Malate + NADP+ <=> Pyruvate + CO2 + NADPH + H+ (R00216, EC 1.1.1.40). Catalysed by malate dehydrogenase (oxaloacetate-decarboxylating)(NADP+): Dshi_0826, maeB (Dshi_3467).
(2) Pyruvate => Phosphoenolpyruvate. ATP + Pyruvate + Orthophosphate <=> AMP + Phosphoenolpyruvate + Diphosphate (R00206, EC 2.7.9.1). Catalysed by pyruvate, orthophosphate dikinase: Dshi_2401.

3-Hydroxypropionate bi-cycle (module M00376, partly present):
(1) Acetyl-CoA => Malonyl-CoA. ATP + Acetyl-CoA + HCO3- <=> ADP + Orthophosphate + Malonyl-CoA (R00742, EC 6.4.1.2). Catalysed by acetyl-CoA carboxylase, biotin carboxylase subunit: accC (Dshi_1395); acetyl-CoA carboxylase carboxyl transferase subunit alpha: accA (Dshi_3146); acetyl-CoA carboxylase carboxyl transferase subunit beta: accD (Dshi_0131); acetyl-CoA carboxylase biotin carboxyl carrier protein: accB (Dshi_1396).
(2) Malonyl-CoA => 3-Oxopropanoate. Reaction R00740. No gene is listed for this step.
(3) 3-Oxopropanoate => 3-Hydroxypropanoate. Reaction R09289. No gene is listed for this step.
(4) 3-Hydroxypropanoate => 3-Hydroxypropionyl-CoA. Reaction R09286. No gene is listed for this step.
(5) 3-Hydroxypropionyl-CoA => Propenoyl-CoA. 3-Hydroxypropionyl-CoA <=> Propenoyl-CoA + H2O (R03045, EC 4.2.1.17). Catalysed by 3-hydroxyacyl-CoA dehydrogenase / enoyl-CoA hydratase / 3-hydroxybutyryl-CoA epimerase: fadJ (Dshi_0835).
(6) Propenoyl-CoA => Propanoyl-CoA. Reaction R00919. No gene is listed for this step.
(7) Propanoyl-CoA => (S)-Methylmalonyl-CoA. Reaction R01859 (pccA, pccB), as in step 12 of module M00373.
(8) (S)-Methylmalonyl-CoA => (R)-Methylmalonyl-CoA. Reaction R02765 (Dshi_2630), as in step 13 of module M00373.
(9) (R)-Methylmalonyl-CoA => Succinyl-CoA. Reaction R00833 (bhbA), as in step 14 of module M00373.
(10) Succinyl-CoA <=> Succinate. Reaction R00406. No gene is listed for this step.
(11) Succinate <=> Fumarate. Reaction R02164 (sdhA, sdhB, Dshi_2867, Dshi_2866), as in step 8 of module M00009.
(12) Fumarate <=> (S)-Malate. Reaction R01082 (Dshi_1426, fumC), as in step 9 of module M00009.
(13) (S)-Malate <=> L-Malyl-CoA. Reaction R00406. No gene is listed for this step.
(14) L-Malyl-CoA <=> Acetyl-CoA + Glyoxylate. Reaction R00473 (citE1, citE2), as in step 10 of module M00373.
(15) From the product of step 6: Propanoyl-CoA <=> L-erythro-3-Methylmalyl-CoA. Reaction R00934 (citE1, citE2), as in step 9 of module M00373.
(16) L-erythro-3-Methylmalyl-CoA <=> 2-Methylfumaryl-CoA. Reaction R05076 (Dshi_2871), as in step 8 of module M00373.
(17) 2-Methylfumaryl-CoA <=> 3-Methylfumaryl-CoA (R09283, EC 5.4.1.3). Catalysed by 2-methylfumaryl-CoA isomerase: Dshi_2494.
(18) 3-Methylfumaryl-CoA => (3S)-Citramalyl-CoA. Reaction R09282. No gene is listed for this step.
(19) (3S)-Citramalyl-CoA <=> Acetyl-CoA + Pyruvate (R00237, EC 4.1.3.25). Catalysed by malyl-CoA/(S)-citramalyl-CoA lyase: citE1, citE2.

Reductive pentose phosphate cycle (Calvin cycle) (module M00165, partly present):
(1) CO2 + D-Ribulose 1,5-bisphosphate => 3-Phospho-D-glycerate. Reaction R00024. No gene is listed for this step.
(2) 3-Phospho-D-glycerate <=> 3-Phospho-D-glyceroyl phosphate. Reaction R01512 (pgk), as in step 7 of module M00001.
(3) 3-Phospho-D-glyceroyl phosphate <=> D-Glyceraldehyde 3-phosphate. Reaction R01061 (gap2, gap1, gap3), as in step 6 of module M00001.
(4) D-Glyceraldehyde 3-phosphate <=> Glycerone phosphate. Reaction R01015 (tpiA), as in step 5 of module M00001.
(5) D-Glyceraldehyde 3-phosphate + Glycerone phosphate <=> D-Fructose 1,6-bisphosphate. Reaction R01068 (fda, fbaA), as in step 4 of module M00001.
(6) D-Fructose 1,6-bisphosphate => D-Fructose 6-phosphate. D-Fructose 1,6-bisphosphate + H2O <=> D-Fructose 6-phosphate + Orthophosphate (R00762, EC 3.1.3.11). Catalysed by fructose-1,6-bisphosphatase II / sedoheptulose-1,7-bisphosphatase: glpX (Dshi_2274).
(7) D-Fructose 6-phosphate + D-Glyceraldehyde 3-phosphate <=> D-Erythrose 4-phosphate + D-Xylulose 5-phosphate. Reaction R01067 (tktA), as in step 1 of module M00007.
(8) D-Erythrose 4-phosphate + Glycerone phosphate => Sedoheptulose 1,7-bisphosphate. Sedoheptulose 1,7-bisphosphate <=> Glycerone phosphate + D-Erythrose 4-phosphate (R01829, EC 4.1.2.13). Catalysed by fructose-bisphosphate aldolase, class I: fda; fructose-bisphosphate aldolase, class II: fbaA.
(9) From the product of step 7: D-Erythrose 4-phosphate + D-Fructose 6-phosphate <=> Sedoheptulose 7-phosphate + D-Glyceraldehyde 3-phosphate. Reaction R08575 (tal), as in step 2 of module M00007.
(10) From the product of step 8: Sedoheptulose 1,7-bisphosphate => Sedoheptulose 7-phosphate. Sedoheptulose 1,7-bisphosphate + H2O <=> Sedoheptulose 7-phosphate + Orthophosphate (R01845, EC 3.1.3.11, 3.1.3.37). Catalysed by fructose-1,6-bisphosphatase II / sedoheptulose-1,7-bisphosphatase: glpX.
(11) Sedoheptulose 7-phosphate + D-Glyceraldehyde 3-phosphate <=> D-Ribose 5-phosphate + D-Xylulose 5-phosphate. Reaction R01641 (tktA), as in step 3 of module M00007.
(12) D-Ribose 5-phosphate <=> D-Ribulose 5-phosphate. Reaction R01056 (rpiA), as in step 5 of module M00007.
(13) From the product of step 11: D-Xylulose 5-phosphate <=> D-Ribulose 5-phosphate. Reaction R01529 (rpe), as in step 4 of module M00007.
(14) D-Ribulose 5-phosphate => D-Ribulose 1,5-bisphosphate. Reaction R01523. No gene is listed for this step.

Formaldehyde assimilation, serine pathway (module M00346, partly present):
(1) Glycine => L-Serine. 5,10-Methylenetetrahydrofolate + Glycine + H2O <=> Tetrahydrofolate + L-Serine (R00945, EC 2.1.2.1). Catalysed by glycine hydroxymethyltransferase: glyA2 (Dshi_0821), glyA1 (Dshi_2113).
(2) L-Serine => Hydroxypyruvate. L-Serine + Glyoxylate <=> Hydroxypyruvate + Glycine (R00588, EC 2.6.1.45). Catalysed by alanine-glyoxylate transaminase / serine-glyoxylate transaminase / serine-pyruvate transaminase: sgaA2 (Dshi_0887), Dshi_2090, Dshi_2489, sgaA1 (Dshi_3325).
(3) Hydroxypyruvate => D-Glycerate. Reaction R01388. No gene is listed for this step.
(4) D-Glycerate => 2-Phospho-D-glycerate. D-Glycerate + ATP <=> 2-Phospho-D-glycerate + ADP (R08572, EC 2.7.1.165). Catalysed by glycerate 2-kinase: ttuD (Dshi_3046).
(5) 2-Phospho-D-glycerate <=> Phosphoenolpyruvate. Reaction R00658 (eno), as in step 9 of module M00001.
(6) Phosphoenolpyruvate => Oxaloacetate. Reaction R00345. No gene is listed for this step.
(7) Oxaloacetate <=> (S)-Malate. Reaction R00342 (mdh), as in step 10 of module M00009.
(8) (S)-Malate => L-Malyl-CoA. ATP + (S)-Malate + CoA <=> ADP + Orthophosphate + L-Malyl-CoA (R01256, EC 6.2.1.9). Catalysed by malate-CoA ligase subunit alpha: sucD2 (Dshi_2492); malate-CoA ligase subunit beta: sucC2 (Dshi_2491).
(9) L-Malyl-CoA <=> Glyoxylate. Reaction R00473 (citE1, citE2), as in step 10 of module M00373.
(10) Glyoxylate => Glycine. Reaction R00588 (sgaA2, Dshi_2090, Dshi_2489, sgaA1), as in step 2 of module M00346.

Further reactions:
- Crotonoyl-CoA <=> (S)-3-Hydroxybutanoyl-CoA. (S)-3-Hydroxybutanoyl-CoA <=> Crotonoyl-CoA + H2O (R03026, EC 4.2.1.150, 4.2.1.17). Catalysed by short-chain-enoyl-CoA hydratase: Dshi_3370; 3-hydroxyacyl-CoA dehydrogenase / enoyl-CoA hydratase / 3-hydroxybutyryl-CoA epimerase: fadJ.
- (S)-3-Hydroxybutanoyl-CoA <=> Acetoacetyl-CoA. (S)-3-Hydroxybutanoyl-CoA + NAD+ <=> Acetoacetyl-CoA + NADH + H+ (R01975, EC 1.1.1.35). Catalysed by 3-hydroxyacyl-CoA dehydrogenase / enoyl-CoA hydratase / 3-hydroxybutyryl-CoA epimerase: fadJ; 3-hydroxyacyl-CoA dehydrogenase: paaF (Dshi_3826).
- Pyruvate => Oxaloacetate. ATP + Pyruvate + HCO3- <=> ADP + Orthophosphate + Oxaloacetate (R00344, EC 6.4.1.1). Catalysed by pyruvate carboxylase: Dshi_2485.
- Glyoxylate + L-Glutamate => 2-Oxoglutarate + Glycine. Glycine + 2-Oxoglutarate <=> Glyoxylate + L-Glutamate (R00372, EC 2.6.1.44). Catalysed by alanine-glyoxylate transaminase / serine-glyoxylate transaminase / serine-pyruvate transaminase: sgaA2, Dshi_2090, Dshi_2489, sgaA1.
- Glyoxylate => Glycine. L-Alanine + Glyoxylate <=> Pyruvate + Glycine (R00369, EC 2.6.1.44). Catalysed by alanine-glyoxylate transaminase / serine-glyoxylate transaminase / serine-pyruvate transaminase: sgaA2, Dshi_2090, Dshi_2489, sgaA1.
- beta-D-Glucose 6-phosphate => D-Glucono-1,5-lactone 6-phosphate. beta-D-Glucose 6-phosphate + NAD+ <=> D-Glucono-1,5-lactone 6-phosphate + NADH + H+ (R10907, EC 1.1.1.363). Catalysed by glucose-6-phosphate 1-dehydrogenase: zwf.
- Acetate => Acetyl-CoA. ATP + Acetate + CoA <=> AMP + Diphosphate + Acetyl-CoA (R00235, EC 6.2.1.1). Catalysed by acetyl-CoA synthetase: acsA (Dshi_1399), acs (Dshi_3553).
- Formate + Tetrahydrofolate => 10-Formyltetrahydrofolate. Tetrahydrofolate + Formate + ATP <=> ADP + Orthophosphate + 10-Formyltetrahydrofolate (R00943, EC 6.3.4.3). Catalysed by formate--tetrahydrofolate ligase: fhs (Dshi_1283).
- 10-Formyltetrahydrofolate => 5,10-Methenyltetrahydrofolate. 5,10-Methenyltetrahydrofolate + H2O <=> 10-Formyltetrahydrofolate + H+ (R01655, EC 3.5.4.9). Catalysed by methylenetetrahydrofolate dehydrogenase (NADP+) / methenyltetrahydrofolate cyclohydrolase: folD (Dshi_1285).
- 5,10-Methenyltetrahydrofolate => 5,10-Methylenetetrahydrofolate. 5,10-Methylenetetrahydrofolate + NADP+ <=> 5,10-Methenyltetrahydrofolate + NADPH (R01220, EC 1.5.1.5). Catalysed by methylenetetrahydrofolate dehydrogenase (NADP+) / methenyltetrahydrofolate cyclohydrolase: folD.
- 5,10-Methylenetetrahydrofolate => 5-Methyltetrahydrofolate. 5-Methyltetrahydrofolate + NAD+ <=> 5,10-Methylenetetrahydrofolate + NADH + H+ (R07168, EC 1.5.1.54). Catalysed by methylenetetrahydrofolate reductase (NADH): Dshi_1675, metF (Dshi_2080).
- 3-Oxopropanoate => Acetyl-CoA. 3-Oxopropanoate + CoA + NAD+ <=> Acetyl-CoA + CO2 + NADH + H+ (R00705, EC 1.2.1.18, 1.2.1.27). Catalysed by malonate-semialdehyde dehydrogenase (acetylating) / methylmalonate-semialdehyde dehydrogenase: mmsA (Dshi_1747).
- 3-Oxopropanoate => Acetyl-CoA. 3-Oxopropanoate + CoA + NADP+ <=> Acetyl-CoA + CO2 + NADPH + H+ (R00706, EC 1.2.1.18). Catalysed by malonate-semialdehyde dehydrogenase (acetylating) / methylmalonate-semialdehyde dehydrogenase: mmsA.
- Trimethylamine => 2-(Methylthio)ethanesulfonate. Trimethylamine + Coenzyme M <=> 2-(Methylthio)ethanesulfonate + Dimethylamine (R09124, EC 2.1.1.250). Catalysed by trimethylamine---corrinoid protein Co-methyltransferase: mttb (Dshi_1586), Dshi_2817.
- D-arabino-Hex-3-ulose 6-phosphate <=> D-Fructose 6-phosphate (R05339, EC 5.3.1.27). Catalysed by 6-phospho-3-hexuloisomerase: Dshi_0552.
- Oxaloacetate => Phosphoenolpyruvate. ATP + Oxaloacetate <=> ADP + Phosphoenolpyruvate + CO2 (R00341, EC 4.1.1.49). Catalysed by phosphoenolpyruvate carboxykinase (ATP): pckA (Dshi_0213).
- D-Ribose 5-phosphate <=> 5-Phospho-alpha-D-ribose 1-diphosphate. ATP + D-Ribose 5-phosphate <=> AMP + 5-Phospho-alpha-D-ribose 1-diphosphate (R01049, EC 2.7.6.1). Catalysed by ribose-phosphate pyrophosphokinase: prs (Dshi_2931).
- (Z)-But-2-ene-1,2,3-tricarboxylate <=> (2S,3R)-3-Hydroxybutane-1,2,3-tricarboxylate. (2S,3R)-3-Hydroxybutane-1,2,3-tricarboxylate <=> (Z)-But-2-ene-1,2,3-tricarboxylate + H2O (R04425, EC 4.2.1.99). Catalysed by aconitate hydratase 2 / 2-methylisocitrate dehydratase: acnB; aconitate hydratase A / 2-methylisocitrate dehydratase: acnA.
- (S)-Malate <=> Acetyl-CoA + Glyoxylate. (S)-Malate + CoA <=> Acetyl-CoA + H2O + Glyoxylate (R00472, EC 2.3.3.9). Catalysed by malate synthase: glcB (Dshi_1227).
- Pyruvate => Acetyl-CoA. Pyruvate + CoA + NAD+ <=> Acetyl-CoA + CO2 + NADH + H+ (R00209, EC 1.2.1.104). Catalysed by pyruvate dehydrogenase E1 component subunit alpha: pdhA1 (Dshi_2158); pyruvate dehydrogenase E1 component subunit beta: pdhB2 (Dshi_2159); pyruvate dehydrogenase E1 component: aceE (Dshi_1968); dihydrolipoyl dehydrogenase: lpdV, lpdA, lpd; pyruvate dehydrogenase E2 component (dihydrolipoyllysine-residue acetyltransferase): aceF (Dshi_1967), pdhC1 (Dshi_2160).
- (S)-3-Hydroxybutanoyl-CoA <=> Acetoacetyl-CoA. (S)-3-Hydroxybutanoyl-CoA + NADP+ <=> Acetoacetyl-CoA + NADPH + H+ (R01976, EC 1.1.1.157). Catalysed by 3-hydroxybutyryl-CoA dehydrogenase: hbdA (Dshi_0214).
- 2-Oxoglutarate => Succinyl-CoA. 2-Oxoglutarate + CoA + NAD+ <=> Succinyl-CoA + CO2 + NADH + H+ (R08549, EC 1.2.1.105). Catalysed by 2-oxoglutarate dehydrogenase E1 component: sucA; dihydrolipoyl dehydrogenase: lpdV, lpdA, lpd; 2-oxoglutarate dehydrogenase E2 component (dihydrolipoamide succinyltransferase): sucB.
- alpha-D-Glucose 6-phosphate <=> beta-D-Fructose 6-phosphate (R02740, EC 5.3.1.9). Catalysed by glucose-6-phosphate isomerase: pgi.
- L-Serine => Ammonia + Pyruvate. L-Serine <=> Pyruvate + Ammonia (R00220, EC 4.3.1.17, 4.3.1.19). Catalysed by L-serine dehydratase: Dshi_5008; threonine dehydratase: Dshi_0888, Dshi_2702, ilvA (Dshi_3473).
- Ammonia => Carbamoyl phosphate. ATP + Ammonia + HCO3- <=> ADP + Carbamoyl phosphate + H2O (R00150, EC 2.7.2.2). Catalysed by carbamate kinase: arcC (Dshi_0434).
- Formate => CO2. Formate + NAD+ <=> H+ + CO2 + NADH (R00519, EC 1.17.1.9). Catalysed by formate dehydrogenase major subunit: fdnG (Dshi_0504), fdhA (Dshi_1282); formate dehydrogenase iron-sulfur subunit: fdnH (Dshi_0505); formate dehydrogenase subunit gamma: fdnI (Dshi_0506); formate dehydrogenase beta subunit: fdhB (Dshi_1281).
- Formaldehyde => Formate. S-Formylglutathione + H2O <=> Formate + Glutathione (R00527, EC 3.1.2.12). Catalysed by S-formylglutathione hydrolase: Dshi_0474.
- Formaldehyde => Formate. S-(Hydroxymethyl)glutathione + NAD+ <=> S-Formylglutathione + NADH + H+ (R06983, EC 1.1.1.284). Catalysed by S-(hydroxymethyl)glutathione dehydrogenase / alcohol dehydrogenase: adhI (Dshi_0103), Dshi_0473.
- Formamide => Formate + Ammonia. Formamide + H2O <=> Formate + Ammonia (R00524, EC 3.5.1.49). Catalysed by formamidase: Dshi_4177.
- Links beta-D-Glucose and D-Glucono-1,5-lactone. beta-D-Glucose + NAD+ <=> D-Glucono-1,5-lactone + NADH + H+ (R01520, EC 1.1.1.47). Catalysed by glucose 1-dehydrogenase: Dshi_1258.
- Links beta-D-Glucose and D-Glucono-1,5-lactone. beta-D-Glucose + NADP+ <=> D-Glucono-1,5-lactone + NADPH + H+ (R01521, EC 1.1.1.47). Catalysed by glucose 1-dehydrogenase: Dshi_1258.

Modules complete in this genome:
- Serine biosynthesis, glycerate-3P => serine (M00020)
- Cysteine biosynthesis, serine => cysteine (M00021)
- Citrate cycle, first carbon oxidation, oxaloacetate => 2-oxoglutarate (M00010)
- Citrate cycle, second carbon oxidation, 2-oxoglutarate => oxaloacetate (M00011)
- Glycolysis, core module involving three-carbon compounds (M00002)
- PRPP biosynthesis, ribose-5P => PRPP (M00005)
- Glycolysis (Embden-Meyerhof pathway), glucose => pyruvate (M00001)
- Pentose phosphate pathway, non-oxidative phase, fructose-6P => ribose-5P (M00007)
- Entner-Doudoroff pathway, glucose-6P => glyceraldehyde-3P + pyruvate (M00008)
- Citrate cycle (TCA cycle, Krebs cycle) (M00009)
- Ethylmalonyl pathway (M00373)
- Propanoyl-CoA metabolism, propanoyl-CoA => succinyl-CoA (M00741)
- Glycine cleavage system (M00621)
- Phosphate acetyltransferase-acetate kinase pathway, acetyl-CoA => acetate (M00579)
- Pyruvate oxidation, pyruvate => acetyl-CoA (M00307)
- CAM (Crassulacean acid metabolism), light (M00169)
